EMBL GEMs Clostridium pasteurianum BC1: Pyrimidine metabolism
Organism: Clostridium pasteurianum BC1
4 reactions and 4 genes.
The model file names no subsystems; reactions are grouped by the subsystem or pathway that their identifiers have in BiGG, VMH, KEGG or MetaCyc, so a group may be only a fragment of its pathway.

1. DCMP deaminase (DCMPDA), EC 3.5.4.12
   DCMP + H+ + H2O <-> DUMP + Ammonium  (cytosol)
   Genes: WP_015617375.1

2. DCTP deaminase (DCTPD2), EC 3.5.4.13
   CTP + H+ + H2O -> Ammonium + UTP  (cytosol)
   Genes: WP_015615519.1

3. Nucleoside-triphosphatase (UTP) (NTP7), EC 3.6.1.5
   H2O + UTP -> H+ + Phosphate + UDP  (cytosol)
   Genes: WP_015616369.1

4. Pyrimidine-nucleoside phosphorylase (cytosine) (PYNP1), EC 2.4.2.2
   Cytosine + Alpha-D-Ribose 1-phosphate -> Cytidine + Phosphate  (cytosol)
   Genes: WP_015615860.1

Genes: WP_015617375.1, WP_015615519.1, WP_015616369.1, WP_015615860.1